lipid IVA biosynthesis (2,3-diamino-2,3-dideoxy-D-glucopyranose-containing) in an organism or community that the file does not name
Subsystem of output_pathwaytools_HS (PaulineGHG/aucomana), a genome-scale metabolic model of an organism or community that the file does not name. It holds 4 reactions and 4 genes.

reaction | equation | compartment | EC | gene rule | PMID
RXN2B4Q-50: UDP-3-O-[3-hydroxymyristoyl] glucosamine N-acyltransferase | a (3R)-3-hydroxydodecanoyl-[acp] + UDP-3-N-[(3R)-3-hydroxyhexanoyl]-α-3-amino-3-deoxy-D-glucosamine → UDP-2-N-[(3R)-3-hydroxydodecanoyl]-3-N-[(3R)-3-hydroxyhexanoyl]-α-3-amino-3-deoxy-D-glucosamine + a soluble [acyl-carrier protein] + H+ | cytosol | - | CP000802_1_0182 | -
RXN2B4Q-51: UDP-2,3-diacylglucosamine hydrolase | UDP-2-N-[(3R)-3-hydroxydodecanoyl]-3-N-[(3R)-3-hydroxyhexanoyl]-α-3-amino-3-deoxy-D-glucosamine + H2O → lipid X (Brucella) + UMP + 2 H+ | cytosol | - | CP000802_1_0599 | -
RXN2B4Q-52: lipid-A-disaccharide synthase | lipid X (Brucella) + UDP-2-N-[(3R)-3-hydroxydodecanoyl]-3-N-[(3R)-3-hydroxyhexanoyl]-α-3-amino-3-deoxy-D-glucosamine → dephospho-lipid IVA (Brucella) + UDP + H+ | cytosol | - | CP000802_1_0185 | -
RXN2B4Q-53: tetraacyldisaccharide 4'-kinase | dephospho-lipid IVA (Brucella) + ATP → lipid IVA (Brucella) + ADP + H+ | cytosol | - | CP000802_1_1018 | -

Genes: CP000802_1_0182, CP000802_1_0599, CP000802_1_0185, CP000802_1_1018